Carbon metabolism - Halioglobus maricola
KEGG pathway halc01200
Organism: Halioglobus maricola (Prokaryotes > Bacteria > other Gammaproteobacteria > Halioglobus)
Genes are placed on KEGG's reference pathway by orthology. The organism may not use every step.
Class: Pathway map

Glycolysis (Embden-Meyerhof pathway), glucose => pyruvate (module M00001, complete in this genome):
1) alpha-D-Glucose => alpha-D-Glucose 6-phosphate. ATP + alpha-D-Glucose <=> ADP + alpha-D-Glucose 6-phosphate (R01786, EC 2.7.1.2). Catalysed by glucokinase: glk (EY643_18380).
2) alpha-D-Glucose 6-phosphate <=> D-Fructose 6-phosphate (R13199, EC 5.3.1.9). Catalysed by glucose-6-phosphate isomerase: EY643_16420.
3) D-Fructose 6-phosphate => D-Fructose 1,6-bisphosphate. ATP + D-Fructose 6-phosphate <=> ADP + D-Fructose 1,6-bisphosphate (R00756, EC 2.7.1.11). Catalysed by ATP-dependent phosphofructokinase / diphosphate-dependent phosphofructokinase: EY643_16325.
4) D-Fructose 1,6-bisphosphate <=> Glycerone phosphate + D-Glyceraldehyde 3-phosphate (R01068, EC 4.1.2.13). Catalysed by fructose-bisphosphate aldolase, class II: EY643_18995.
5) Glycerone phosphate <=> D-Glyceraldehyde 3-phosphate. D-Glyceraldehyde 3-phosphate <=> Glycerone phosphate (R01015, EC 5.3.1.1). Catalysed by triosephosphate isomerase (TIM): EY643_03530.
6) D-Glyceraldehyde 3-phosphate <=> 3-Phospho-D-glyceroyl phosphate. D-Glyceraldehyde 3-phosphate + Orthophosphate + NAD+ <=> 3-Phospho-D-glyceroyl phosphate + NADH + H+ (R01061, EC 1.2.1.12). Catalysed by glyceraldehyde 3-phosphate dehydrogenase (phosphorylating): EY643_10985, gap (EY643_13440), EY643_13445.
7) 3-Phospho-D-glyceroyl phosphate <=> 3-Phospho-D-glycerate. ATP + 3-Phospho-D-glycerate <=> ADP + 3-Phospho-D-glyceroyl phosphate (R01512, EC 2.7.2.3). Catalysed by phosphoglycerate kinase: EY643_19000.
8) 3-Phospho-D-glycerate <=> 2-Phospho-D-glycerate. 2-Phospho-D-glycerate <=> 3-Phospho-D-glycerate (R01518, EC 5.4.2.12). Catalysed by 2,3-bisphosphoglycerate-independent phosphoglycerate mutase: EY643_18835.
9) 2-Phospho-D-glycerate <=> Phosphoenolpyruvate. 2-Phospho-D-glycerate <=> Phosphoenolpyruvate + H2O (R00658, EC 4.2.1.11). Catalysed by enolase 1/2/3: EY643_07585.
10) Phosphoenolpyruvate => Pyruvate. ATP + Pyruvate <=> ADP + Phosphoenolpyruvate (R00200, EC 2.7.1.40). Catalysed by pyruvate kinase: pyk (EY643_18375).

Citrate cycle (TCA cycle, Krebs cycle) (module M00009, complete in this genome):
1) Acetyl-CoA + Oxaloacetate <=> Citrate. Citrate + CoA <=> Acetyl-CoA + H2O + Oxaloacetate (R00351, EC 2.3.3.1). Catalysed by citrate synthase: gltA (EY643_10535), EY643_17835.
2) Citrate => Isocitrate. Citrate <=> cis-Aconitate + H2O (R01325, EC 4.2.1.3). Catalysed by aconitate hydratase 2 / 2-methylisocitrate dehydratase: EY643_11185. Then: Isocitrate <=> cis-Aconitate + H2O (R01900, EC 4.2.1.3). Catalysed by aconitate hydratase 2 / 2-methylisocitrate dehydratase: EY643_11185. Alternatively: Citrate <=> Isocitrate (R01324, EC 4.2.1.3). Catalysed by aconitate hydratase 2 / 2-methylisocitrate dehydratase: EY643_11185.
3) Isocitrate => 2-Oxoglutarate. Isocitrate + NADP+ <=> Oxalosuccinate + NADPH + H+ (R01899, EC 1.1.1.42). Catalysed by isocitrate dehydrogenase: EY643_10205, EY643_13135. Then: Oxalosuccinate <=> 2-Oxoglutarate + CO2 (R00268, EC 1.1.1.42). Catalysed by isocitrate dehydrogenase: EY643_10205, EY643_13135. Alternatively: Isocitrate + NADP+ <=> 2-Oxoglutarate + CO2 + NADPH + H+ (R00267, EC 1.1.1.42). Catalysed by isocitrate dehydrogenase: EY643_10205, EY643_13135.
4) 2-Oxoglutarate + Enzyme N6-(lipoyl)lysine => [Dihydrolipoyllysine-residue succinyltransferase] S-succinyldihydrolipoyllysine. 2-Oxoglutarate + Thiamin diphosphate <=> 3-Carboxy-1-hydroxypropyl-ThPP + CO2 (R00621, EC 1.2.4.2). Catalysed by 2-oxoglutarate dehydrogenase E1 component: EY643_10510. Then: 3-Carboxy-1-hydroxypropyl-ThPP + Enzyme N6-(lipoyl)lysine <=> [Dihydrolipoyllysine-residue succinyltransferase] S-succinyldihydrolipoyllysine + Thiamin diphosphate (R03316, EC 1.2.4.2). Catalysed by 2-oxoglutarate dehydrogenase E1 component: EY643_10510. Alternatively: 2-Oxoglutarate + Enzyme N6-(lipoyl)lysine <=> [Dihydrolipoyllysine-residue succinyltransferase] S-succinyldihydrolipoyllysine + CO2 (R01700, EC 1.2.4.2). Catalysed by 2-oxoglutarate dehydrogenase E1 component: EY643_10510.
5) [Dihydrolipoyllysine-residue succinyltransferase] S-succinyldihydrolipoyllysine => Succinyl-CoA + Enzyme N6-(dihydrolipoyl)lysine. Succinyl-CoA + Enzyme N6-(dihydrolipoyl)lysine <=> CoA + [Dihydrolipoyllysine-residue succinyltransferase] S-succinyldihydrolipoyllysine (R02570, EC 2.3.1.61). Catalysed by 2-oxoglutarate dehydrogenase E2 component (dihydrolipoamide succinyltransferase): odhB (EY643_10505).
6) Enzyme N6-(dihydrolipoyl)lysine => Enzyme N6-(lipoyl)lysine. Enzyme N6-(dihydrolipoyl)lysine + NAD+ <=> Enzyme N6-(lipoyl)lysine + NADH + H+ (R07618, EC 1.8.1.4). Catalysed by dihydrolipoyl dehydrogenase: lpdA (EY643_10500).
  Alternative to steps 4-5: 2-Oxoglutarate <=> Succinyl-CoA. 2 Reduced ferredoxin + Succinyl-CoA + CO2 + 2 H+ <=> 2 Oxidized ferredoxin + 2-Oxoglutarate + CoA (R01197, EC 1.2.7.11, 1.2.7.3). Catalysed by 2-oxoglutarate/2-oxoacid ferredoxin oxidoreductase subunit alpha: EY643_10610, EY643_17200; 2-oxoglutarate/2-oxoacid ferredoxin oxidoreductase subunit beta: EY643_10605, EY643_17195.
7) Succinyl-CoA <=> Succinate. ATP + Succinate + CoA <=> ADP + Orthophosphate + Succinyl-CoA (R00405, EC 6.2.1.5). Catalysed by succinyl-CoA synthetase alpha subunit: sucD (EY643_10490); succinyl-CoA synthetase beta subunit: EY643_10495.
8) Succinate <=> Fumarate. Quinone + Succinate <=> Hydroquinone + Fumarate (R02164, EC 1.3.5.1). Catalysed by succinate dehydrogenase flavoprotein subunit: EY643_10520; succinate dehydrogenase iron-sulfur subunit: EY643_10515; succinate dehydrogenase cytochrome b subunit: sdhC (EY643_10530); succinate dehydrogenase membrane anchor subunit: sdhD (EY643_10525).
9) Fumarate <=> (S)-Malate. (S)-Malate <=> Fumarate + H2O (R01082, EC 4.2.1.2). Catalysed by fumarate hydratase, class I: EY643_03725.
10) (S)-Malate <=> Oxaloacetate. (S)-Malate + NAD+ <=> Oxaloacetate + NADH + H+ (R00342, EC 1.1.1.37). Catalysed by malate dehydrogenase: EY643_09460.

Pentose phosphate pathway, non-oxidative phase, fructose-6P => ribose-5P (module M00007, complete in this genome):
1) D-Fructose 6-phosphate + D-Glyceraldehyde 3-phosphate <=> D-Erythrose 4-phosphate + D-Xylulose 5-phosphate (R01067, EC 2.2.1.1). Catalysed by transketolase: tkt (EY643_19010).
2) D-Erythrose 4-phosphate + D-Fructose 6-phosphate <=> Sedoheptulose 7-phosphate + D-Glyceraldehyde 3-phosphate. Sedoheptulose 7-phosphate + D-Glyceraldehyde 3-phosphate <=> D-Erythrose 4-phosphate + D-Fructose 6-phosphate (R08575, EC 2.2.1.2). Catalysed by transaldolase: tal (EY643_12995).
3) Sedoheptulose 7-phosphate + D-Glyceraldehyde 3-phosphate <=> D-Ribose 5-phosphate + D-Xylulose 5-phosphate (R01641, EC 2.2.1.1). Catalysed by transketolase: tkt.
4) D-Xylulose 5-phosphate <=> D-Ribulose 5-phosphate. D-Ribulose 5-phosphate <=> D-Xylulose 5-phosphate (R01529, EC 5.1.3.1). Catalysed by ribulose-phosphate 3-epimerase: EY643_01785.
5) D-Ribulose 5-phosphate <=> D-Ribose 5-phosphate. D-Ribose 5-phosphate <=> D-Ribulose 5-phosphate (R01056, EC 5.3.1.6). Catalysed by ribose 5-phosphate isomerase A: rpiA (EY643_18525).

Glyoxylate cycle (module M00012, complete in this genome):
1) Acetyl-CoA + Oxaloacetate <=> Citrate. Reaction R00351 (gltA, EY643_17835), as in step 1 of module M00009.
2) Citrate => cis-Aconitate. Reaction R01325 (EY643_11185), as in step 2 of module M00009.
3) cis-Aconitate => Isocitrate. Reaction R01900 (EY643_11185), as in step 2 of module M00009.
4) Isocitrate => Glyoxylate. Isocitrate <=> Succinate + Glyoxylate (R00479, EC 4.1.3.1). Catalysed by isocitrate/methylisocitrate lyase: EY643_05305.
5) Acetyl-CoA + Glyoxylate <=> (S)-Malate. (S)-Malate + CoA <=> Acetyl-CoA + H2O + Glyoxylate (R00472, EC 2.3.3.9). Catalysed by malate synthase: EY643_04705.
6) (S)-Malate <=> Oxaloacetate. Reaction R00342 (EY643_09460), as in step 10 of module M00009.

Entner-Doudoroff pathway, glucose-6P => glyceraldehyde-3P + pyruvate (module M00008, complete in this genome):
1) beta-D-Glucose 6-phosphate => D-Glucono-1,5-lactone 6-phosphate. beta-D-Glucose 6-phosphate + NADP+ <=> D-Glucono-1,5-lactone 6-phosphate + NADPH + H+ (R02736, EC 1.1.1.363, 1.1.1.49). Catalysed by glucose-6-phosphate 1-dehydrogenase: zwf (EY643_18025).
2) D-Glucono-1,5-lactone 6-phosphate => 6-Phospho-D-gluconate. D-Glucono-1,5-lactone 6-phosphate + H2O <=> 6-Phospho-D-gluconate (R02035, EC 3.1.1.31). Catalysed by 6-phosphogluconolactonase: pgl (EY643_18030).
3) 6-Phospho-D-gluconate => 2-Dehydro-3-deoxy-6-phospho-D-gluconate. 6-Phospho-D-gluconate <=> 2-Dehydro-3-deoxy-6-phospho-D-gluconate + H2O (R02036, EC 4.2.1.12). Catalysed by phosphogluconate dehydratase: EY643_18035.
4) 2-Dehydro-3-deoxy-6-phospho-D-gluconate <=> D-Glyceraldehyde 3-phosphate + Pyruvate (R05605, EC 4.1.2.14). Catalysed by 2-dehydro-3-deoxyphosphogluconate aldolase / (4S)-4-hydroxy-2-oxoglutarate aldolase: eda (EY643_13450).

Glycine cleavage system (module M00621, complete in this genome):
1) Glycine + Lipoylprotein <=> [Protein]-S8-aminomethyldihydrolipoyllysine + CO2 (R03425, EC 1.4.4.2). Catalysed by glycine cleavage system P protein (glycine dehydrogenase): gcvP (EY643_13930).
2) [Protein]-S8-aminomethyldihydrolipoyllysine + Tetrahydrofolate <=> Dihydrolipoylprotein + 5,10-Methylenetetrahydrofolate + Ammonia (R04125, EC 2.1.2.10). Catalysed by glycine cleavage system T protein (aminomethyltransferase): gcvT (EY643_00630).
3) Dihydrolipoylprotein => Lipoylprotein. Dihydrolipoylprotein + NAD+ <=> Lipoylprotein + NADH + H+ (R03815, EC 1.8.1.4). Catalysed by dihydrolipoyl dehydrogenase: lpdA.
4) From the substrate of step 2: Glycine + Tetrahydrofolate => Ammonia + 5,10-Methylenetetrahydrofolate. Glycine + Tetrahydrofolate + NAD+ <=> 5,10-Methylenetetrahydrofolate + Ammonia + CO2 + NADH + H+ (R01221, EC 1.4.1.27). Catalysed by glycine cleavage system P protein (glycine dehydrogenase): gcvP; dihydrolipoyl dehydrogenase: lpdA; glycine cleavage system T protein (aminomethyltransferase): gcvT; glycine cleavage system H protein: gcvH (EY643_18475).

Serine biosynthesis, glycerate-3P => serine (module M00020, complete in this genome):
1) 3-Phospho-D-glycerate => 3-Phosphonooxypyruvate. 3-Phospho-D-glycerate + NAD+ <=> 3-Phosphonooxypyruvate + NADH + H+ (R01513, EC 1.1.1.95). Catalysed by D-3-phosphoglycerate dehydrogenase / 2-oxoglutarate reductase: EY643_00505, EY643_09565.
2) 3-Phosphonooxypyruvate => O-Phospho-L-serine. O-Phospho-L-serine + 2-Oxoglutarate <=> 3-Phosphonooxypyruvate + L-Glutamate (R04173, EC 2.6.1.52). Catalysed by phosphoserine aminotransferase: serC (EY643_06500).
3) O-Phospho-L-serine => L-Serine. O-Phospho-L-serine + H2O <=> L-Serine + Orthophosphate (R00582, EC 3.1.3.3). Catalysed by phosphoserine phosphatase: serB (EY643_18755); phosphoserine / homoserine phosphotransferase: thrH (EY643_10255).

Pyruvate oxidation, pyruvate => acetyl-CoA (module M00307, complete in this genome):
1) Pyruvate + Thiamin diphosphate => 2-(alpha-Hydroxyethyl)thiamine diphosphate. Pyruvate + Thiamin diphosphate <=> 2-(alpha-Hydroxyethyl)thiamine diphosphate + CO2 (R00014, EC 1.2.4.1). Catalysed by pyruvate dehydrogenase E1 component: aceE (EY643_12770), aceE (EY643_14315), aceE (EY643_16925).
2) 2-(alpha-Hydroxyethyl)thiamine diphosphate + Enzyme N6-(lipoyl)lysine <=> [Dihydrolipoyllysine-residue acetyltransferase] S-acetyldihydrolipoyllysine + Thiamin diphosphate (R03270, EC 1.2.4.1). Catalysed by pyruvate dehydrogenase E1 component: aceE.
3) [Dihydrolipoyllysine-residue acetyltransferase] S-acetyldihydrolipoyllysine => Acetyl-CoA + Enzyme N6-(dihydrolipoyl)lysine. Acetyl-CoA + Enzyme N6-(dihydrolipoyl)lysine <=> CoA + [Dihydrolipoyllysine-residue acetyltransferase] S-acetyldihydrolipoyllysine (R02569, EC 2.3.1.12). Catalysed by pyruvate dehydrogenase E2 component (dihydrolipoyllysine-residue acetyltransferase): EY643_04985, aceF (EY643_14310), EY643_16930.
  Alternative to steps 1-3: Pyruvate => Acetyl-CoA. Pyruvate + CoA + NAD+ <=> Acetyl-CoA + CO2 + NADH + H+ (R00209, EC 1.2.1.104). Catalysed by pyruvate dehydrogenase E1 component: aceE; dihydrolipoyl dehydrogenase: lpdA; pyruvate dehydrogenase E2 component (dihydrolipoyllysine-residue acetyltransferase): EY643_04985, aceF, EY643_16930. Alternatively: 2 Reduced ferredoxin + Acetyl-CoA + CO2 + 2 H+ <=> 2 Oxidized ferredoxin + Pyruvate + CoA (R01196, EC 1.2.7.1, 1.2.7.11). Catalysed by 2-oxoglutarate/2-oxoacid ferredoxin oxidoreductase subunit alpha: EY643_10610, EY643_17200; 2-oxoglutarate/2-oxoacid ferredoxin oxidoreductase subunit beta: EY643_10605, EY643_17195; pyruvate-ferredoxin/flavodoxin oxidoreductase: nifJ (EY643_09385). Alternatively: Pyruvate + CoA + Oxidized flavodoxin <=> Acetyl-CoA + CO2 + Reduced flavodoxin (R10866, EC 1.2.8.1). Catalysed by pyruvate-ferredoxin/flavodoxin oxidoreductase: nifJ.
4) Enzyme N6-(dihydrolipoyl)lysine => Enzyme N6-(lipoyl)lysine. Reaction R07618 (lpdA), as in step 6 of module M00009.

Cysteine biosynthesis, serine => cysteine (module M00021, complete in this genome):
1) L-Serine => O-Acetyl-L-serine. L-Serine + Acetyl-CoA <=> O-Acetyl-L-serine + CoA (R00586, EC 2.3.1.30). Catalysed by serine O-acetyltransferase: EY643_18540.
2) O-Acetyl-L-serine + Hydrogen sulfide => L-Cysteine. O-Acetyl-L-serine + Hydrogen sulfide <=> L-Cysteine + Acetate (R00897, EC 2.5.1.47). Catalysed by cysteine synthase: EY643_00215, cysK (EY643_04160), cysK (EY643_17255).

CAM (Crassulacean acid metabolism), light (module M00169, complete in this genome):
1) (S)-Malate <=> Pyruvate + CO2. (S)-Malate + NADP+ <=> Pyruvate + CO2 + NADPH + H+ (R00216, EC 1.1.1.40). Catalysed by malate dehydrogenase (oxaloacetate-decarboxylating)(NADP+): EY643_18600.
2) Pyruvate => Phosphoenolpyruvate. ATP + Pyruvate + Orthophosphate <=> AMP + Phosphoenolpyruvate + Diphosphate (R00206, EC 2.7.9.1). Catalysed by pyruvate, orthophosphate dikinase: EY643_11360.

Photorespiration (module M00532, partly present):
1) D-Ribulose 1,5-bisphosphate => 2-Phosphoglycolate + 3-Phospho-D-glycerate. Reaction R03140. No gene is listed for this step.
2) 2-Phosphoglycolate => Glycolate. Reaction R01334. No gene is listed for this step.
3) Glycolate + Oxygen => Glyoxylate + Hydrogen peroxide. Reaction R00475. No gene is listed for this step.
4) Hydrogen peroxide => Oxygen. Reaction R00009. No gene is listed for this step.
5) From the product of step 3: Glyoxylate + L-Glutamate => 2-Oxoglutarate + Glycine. Glycine + 2-Oxoglutarate <=> Glyoxylate + L-Glutamate (R00372, EC 2.6.1.44). Catalysed by alanine-glyoxylate transaminase / serine-glyoxylate transaminase / serine-pyruvate transaminase: EY643_11370.
  Alternative to step 5: Glyoxylate => Glycine. L-Alanine + Glyoxylate <=> Pyruvate + Glycine (R00369, EC 2.6.1.44). Catalysed by alanine-glyoxylate transaminase / serine-glyoxylate transaminase / serine-pyruvate transaminase: EY643_11370.
6) Glycine => L-Serine. 5,10-Methylenetetrahydrofolate + Glycine + H2O <=> Tetrahydrofolate + L-Serine (R00945, EC 2.1.2.1). Catalysed by glycine hydroxymethyltransferase: EY643_02805.
7) L-Serine + Glyoxylate <=> Hydroxypyruvate + Glycine (R00588, EC 2.6.1.45). Catalysed by alanine-glyoxylate transaminase / serine-glyoxylate transaminase / serine-pyruvate transaminase: EY643_11370.
8) Hydroxypyruvate => D-Glycerate. Reaction R01388 or R01392. No gene is listed for this step.
9) D-Glycerate => 3-Phospho-D-glycerate. ATP + D-Glycerate <=> ADP + 3-Phospho-D-glycerate (R01514, EC 2.7.1.31). Catalysed by D-glycerate 3-kinase: EY643_14305.
10) From the product of step 7: Glycine => Ammonia. Reaction R01221 (gcvP, lpdA, gcvT, gcvH), as in step 4 of module M00621.

C4-dicarboxylic acid cycle, phosphoenolpyruvate carboxykinase type (module M00170, partly present):
1) Phosphoenolpyruvate => Oxaloacetate. Orthophosphate + Oxaloacetate <=> H2O + Phosphoenolpyruvate + CO2 (R00345, EC 4.1.1.31). Catalysed by phosphoenolpyruvate carboxylase: EY643_13435.
2) Oxaloacetate <=> L-Aspartate. Reaction R00355. No gene is listed for this step.
3) L-Aspartate <=> Oxaloacetate. Reaction R00355. No gene is listed for this step.
4) Oxaloacetate => Phosphoenolpyruvate. ATP + Oxaloacetate <=> ADP + Phosphoenolpyruvate + CO2 (R00341, EC 4.1.1.49). Catalysed by phosphoenolpyruvate carboxykinase (ATP): EY643_15610.

Propanoyl-CoA metabolism, propanoyl-CoA => succinyl-CoA (module M00741, partly present):
1) Propanoyl-CoA => (S)-Methylmalonyl-CoA. Reaction R01859. No gene is listed for this step.
2) (S)-Methylmalonyl-CoA => (R)-Methylmalonyl-CoA. (R)-Methylmalonyl-CoA <=> (S)-Methylmalonyl-CoA (R02765, EC 5.1.99.1). Catalysed by methylmalonyl-CoA/ethylmalonyl-CoA epimerase: EY643_01215, mce (EY643_10235), EY643_12830.
3) (R)-Methylmalonyl-CoA <=> Succinyl-CoA (R00833, EC 5.4.99.2). Catalysed by methylmalonyl-CoA mutase: EY643_10230.

Further reactions:
  Acetyl-CoA => Malonyl-CoA. ATP + Acetyl-CoA + HCO3- <=> ADP + Orthophosphate + Malonyl-CoA (R00742, EC 6.4.1.2). Catalysed by acetyl-CoA carboxylase, biotin carboxylase subunit: accC (EY643_01855); acetyl-CoA carboxylase carboxyl transferase subunit alpha: EY643_07565; acetyl-CoA carboxylase carboxyl transferase subunit beta: EY643_11260; acetyl-CoA carboxylase biotin carboxyl carrier protein: EY643_01860.
  3-Hydroxypropionyl-CoA => Propenoyl-CoA. 3-Hydroxypropionyl-CoA <=> Propenoyl-CoA + H2O (R03045, EC 4.2.1.17). Catalysed by 3-hydroxyacyl-CoA dehydrogenase / enoyl-CoA hydratase / 3-hydroxybutyryl-CoA epimerase: EY643_06200, EY643_16560; 3-hydroxyacyl-CoA dehydrogenase / enoyl-CoA hydratase / 3-hydroxybutyryl-CoA epimerase / enoyl-CoA isomerase: fadB (EY643_15510).
  Crotonoyl-CoA <=> (S)-3-Hydroxybutanoyl-CoA. (S)-3-Hydroxybutanoyl-CoA <=> Crotonoyl-CoA + H2O (R03026, EC 4.2.1.150, 4.2.1.17). Catalysed by short-chain-enoyl-CoA hydratase: EY643_14400; 3-hydroxyacyl-CoA dehydrogenase / enoyl-CoA hydratase / 3-hydroxybutyryl-CoA epimerase: EY643_06200, EY643_16560; 3-hydroxyacyl-CoA dehydrogenase / enoyl-CoA hydratase / 3-hydroxybutyryl-CoA epimerase / enoyl-CoA isomerase: fadB; enoyl-CoA hydratase / 3-hydroxyacyl-CoA dehydrogenase: EY643_12665.
  (S)-3-Hydroxybutanoyl-CoA <=> Acetoacetyl-CoA. (S)-3-Hydroxybutanoyl-CoA + NAD+ <=> Acetoacetyl-CoA + NADH + H+ (R01975, EC 1.1.1.35). Catalysed by 3-hydroxyacyl-CoA dehydrogenase / enoyl-CoA hydratase / 3-hydroxybutyryl-CoA epimerase: EY643_06200, EY643_16560; 3-hydroxyacyl-CoA dehydrogenase / enoyl-CoA hydratase / 3-hydroxybutyryl-CoA epimerase / enoyl-CoA isomerase: fadB; enoyl-CoA hydratase / 3-hydroxyacyl-CoA dehydrogenase: EY643_12665.
  Acetoacetyl-CoA <=> Acetyl-CoA. 2 Acetyl-CoA <=> CoA + Acetoacetyl-CoA (R00238, EC 2.3.1.16, 2.3.1.9). Catalysed by acetyl-CoA C-acetyltransferase: EY643_05510, EY643_06205, EY643_06225, EY643_06780, EY643_08565, EY643_09175, EY643_09220, EY643_13715, EY643_14205, EY643_14230, EY643_15320, EY643_15595, EY643_16565, EY643_17540, EY643_17545.
  (R)-3-Hydroxybutanoyl-CoA <=> Crotonoyl-CoA. (R)-3-Hydroxybutanoyl-CoA <=> Crotonoyl-CoA + H2O (R03027, EC 4.2.1.55). Catalysed by 3-hydroxybutyryl-CoA dehydratase: EY643_07310.
  (2S)-Ethylmalonyl-CoA <=> (2R)-Ethylmalonyl-CoA (R09979, EC 5.1.99.1). Catalysed by methylmalonyl-CoA/ethylmalonyl-CoA epimerase: EY643_01215, mce, EY643_12830.
  D-Erythrose 4-phosphate + Glycerone phosphate => Sedoheptulose 1,7-bisphosphate. Sedoheptulose 1,7-bisphosphate <=> Glycerone phosphate + D-Erythrose 4-phosphate (R01829, EC 4.1.2.13). Catalysed by fructose-bisphosphate aldolase, class II: EY643_18995.
  beta-D-Glucose 6-phosphate => D-Glucono-1,5-lactone 6-phosphate. beta-D-Glucose 6-phosphate + NAD+ <=> D-Glucono-1,5-lactone 6-phosphate + NADH + H+ (R10907, EC 1.1.1.363). Catalysed by glucose-6-phosphate 1-dehydrogenase: zwf.
  (S)-Malate <=> Pyruvate. (S)-Malate + NAD+ <=> Pyruvate + CO2 + NADH + H+ (R00214, EC 1.1.1.38). Catalysed by malate dehydrogenase (oxaloacetate-decarboxylating): EY643_06745.
  5,10-Methylenetetrahydromethanopterin => 5-Methyl-5,6,7,8-tetrahydromethanopterin. 5,10-Methylenetetrahydromethanopterin + Reduced coenzyme F420 <=> 5-Methyl-5,6,7,8-tetrahydromethanopterin + Coenzyme F420 (R04464, EC 1.5.98.2). Catalysed by 5,10-methylenetetrahydromethanopterin reductase: EY643_08545.
  Acetate => Acetyl-CoA. ATP + Acetate + CoA <=> AMP + Diphosphate + Acetyl-CoA (R00235, EC 6.2.1.1). Catalysed by acetyl-CoA synthetase: acs (EY643_03595), EY643_06805.
  Formate + Tetrahydrofolate => 10-Formyltetrahydrofolate. Tetrahydrofolate + Formate + ATP <=> ADP + Orthophosphate + 10-Formyltetrahydrofolate (R00943, EC 6.3.4.3). Catalysed by formate--tetrahydrofolate ligase: EY643_14705.
  10-Formyltetrahydrofolate => 5,10-Methenyltetrahydrofolate. 5,10-Methenyltetrahydrofolate + H2O <=> 10-Formyltetrahydrofolate + H+ (R01655, EC 3.5.4.9). Catalysed by methylenetetrahydrofolate dehydrogenase (NADP+) / methenyltetrahydrofolate cyclohydrolase: folD (EY643_11150).
  5,10-Methenyltetrahydrofolate => 5,10-Methylenetetrahydrofolate. 5,10-Methylenetetrahydrofolate + NADP+ <=> 5,10-Methenyltetrahydrofolate + NADPH (R01220, EC 1.5.1.5). Catalysed by methylenetetrahydrofolate dehydrogenase (NADP+) / methenyltetrahydrofolate cyclohydrolase: folD.
  5,10-Methylenetetrahydrofolate => 5-Methyltetrahydrofolate. 5-Methyltetrahydrofolate + NAD+ <=> 5,10-Methylenetetrahydrofolate + NADH + H+ (R07168, EC 1.5.1.54). Catalysed by methylenetetrahydrofolate reductase (NADH): metF (EY643_19030).
  2-Dehydro-3-deoxy-D-gluconate => 2-Dehydro-3-deoxy-6-phospho-D-gluconate. ATP + 2-Dehydro-3-deoxy-D-gluconate <=> ADP + 2-Dehydro-3-deoxy-6-phospho-D-gluconate (R01541, EC 2.7.1.45). Catalysed by 2-dehydro-3-deoxygluconokinase: EY643_05720.
  D-Ribose 5-phosphate <=> 5-Phospho-alpha-D-ribose 1-diphosphate. ATP + D-Ribose 5-phosphate <=> AMP + 5-Phospho-alpha-D-ribose 1-diphosphate (R01049, EC 2.7.6.1). Catalysed by ribose-phosphate pyrophosphokinase: EY643_03615.
  (Z)-But-2-ene-1,2,3-tricarboxylate <=> (2S,3R)-3-Hydroxybutane-1,2,3-tricarboxylate. (2S,3R)-3-Hydroxybutane-1,2,3-tricarboxylate <=> (Z)-But-2-ene-1,2,3-tricarboxylate + H2O (R04425, EC 4.2.1.99). Catalysed by aconitate hydratase 2 / 2-methylisocitrate dehydratase: EY643_11185.
  Crotonoyl-CoA => Butanoyl-CoA. Butanoyl-CoA + NAD+ <=> Crotonoyl-CoA + NADH + H+ (R01171, EC 1.3.1.44). Catalysed by enoyl-[acyl-carrier protein] reductase / trans-2-enoyl-CoA reductase (NAD+): EY643_14285.
  2-Oxoglutarate => Succinyl-CoA. 2-Oxoglutarate + CoA + NAD+ <=> Succinyl-CoA + CO2 + NADH + H+ (R08549, EC 1.2.1.105). Catalysed by 2-oxoglutarate dehydrogenase E1 component: EY643_10510; dihydrolipoyl dehydrogenase: lpdA; 2-oxoglutarate dehydrogenase E2 component (dihydrolipoamide succinyltransferase): odhB.
  alpha-D-Glucose 6-phosphate <=> beta-D-Fructose 6-phosphate (R02740, EC 5.3.1.9). Catalysed by glucose-6-phosphate isomerase: EY643_16420.
  L-Serine => Ammonia + Pyruvate. L-Serine <=> Pyruvate + Ammonia (R00220, EC 4.3.1.17, 4.3.1.19). Catalysed by L-serine dehydratase: EY643_08765; threonine dehydratase: EY643_14690, ilvA (EY643_18520).
  Formate => CO2. Formate + NAD+ <=> H+ + CO2 + NADH (R00519, EC 1.17.1.9). Catalysed by formate dehydrogenase major subunit: EY643_08150; formate dehydrogenase iron-sulfur subunit: EY643_08145; formate dehydrogenase subunit delta: EY643_08160; formate dehydrogenase subunit gamma: EY643_08140.
  D-Gluconic acid => 6-Phospho-D-gluconate. ATP + D-Gluconic acid <=> ADP + 6-Phospho-D-gluconate (R01737, EC 2.7.1.12). Catalysed by gluconokinase: EY643_17690.
  Formaldehyde => Formate. S-Formylglutathione + H2O <=> Formate + Glutathione (R00527, EC 3.1.2.12). Catalysed by S-formylglutathione hydrolase: fghA (EY643_08135).
  Formaldehyde => Formate. S-(Hydroxymethyl)glutathione + NAD+ <=> S-Formylglutathione + NADH + H+ (R06983, EC 1.1.1.284). Catalysed by S-(hydroxymethyl)glutathione dehydrogenase / alcohol dehydrogenase: EY643_08130.

Modules complete in this genome:
  Serine biosynthesis, glycerate-3P => serine (M00020)
  Cysteine biosynthesis, serine => cysteine (M00021)
  Citrate cycle, first carbon oxidation, oxaloacetate => 2-oxoglutarate (M00010)
  Citrate cycle, second carbon oxidation, 2-oxoglutarate => oxaloacetate (M00011)
  Glyoxylate cycle (M00012)
  Glycolysis, core module involving three-carbon compounds (M00002)
  PRPP biosynthesis, ribose-5P => PRPP (M00005)
  Glycolysis (Embden-Meyerhof pathway), glucose => pyruvate (M00001)
  Pentose phosphate pathway, non-oxidative phase, fructose-6P => ribose-5P (M00007)
  Entner-Doudoroff pathway, glucose-6P => glyceraldehyde-3P + pyruvate (M00008)
  Citrate cycle (TCA cycle, Krebs cycle) (M00009)
  Glycine cleavage system (M00621)
  CAM (Crassulacean acid metabolism), dark (M00168)
  Pyruvate oxidation, pyruvate => acetyl-CoA (M00307)
  CAM (Crassulacean acid metabolism), light (M00169)
